# Phosphonate and phosphinate metabolism - Klebsiella pneumoniae Kp52.145
KEGG pathway kpnk00440
Organism: Klebsiella pneumoniae Kp52.145 (Prokaryotes > Bacteria > Enterobacteria > Klebsiella)
Derived from the reference map by orthology, which does not show that the pathway is active here.
Class: Metabolism > Metabolism of other amino acids

Reactions
* Phosphonoacetaldehyde => Acetaldehyde. Phosphonoacetaldehyde + H2O <=> Acetaldehyde + Orthophosphate (R00747, EC 3.11.1.1). Catalysed by phosphonoacetaldehyde hydrolase: phnX (BN49_0043).
* Methylphosphonate => alpha-D-Ribose 1-methylphosphonate 5-triphosphate. ATP + Methylphosphonate <=> alpha-D-Ribose 1-methylphosphonate 5-triphosphate + Adenine (R10185, EC 2.7.8.37). Catalysed by alpha-D-ribose 1-methylphosphonate 5-triphosphate synthase subunit PhnL: phnL (BN49_4937); alpha-D-ribose 1-methylphosphonate 5-triphosphate synthase subunit PhnI: phnI (BN49_4934); alpha-D-ribose 1-methylphosphonate 5-triphosphate synthase subunit PhnH: phnH (BN49_4933); alpha-D-ribose 1-methylphosphonate 5-triphosphate synthase subunit PhnG: phnG (BN49_4932).
* alpha-D-Ribose 1-methylphosphonate 5-triphosphate => alpha-D-Ribose 1-methylphosphonate 5-phosphate. alpha-D-Ribose 1-methylphosphonate 5-triphosphate + H2O <=> alpha-D-Ribose 1-methylphosphonate 5-phosphate + Diphosphate (R10186, EC 3.6.1.63). Catalysed by alpha-D-ribose 1-methylphosphonate 5-triphosphate diphosphatase: phnM (BN49_4938).
* alpha-D-Ribose 1-methylphosphonate 5-phosphate => Methane + alpha-D-Ribose 1,2-cyclic phosphate 5-phosphate. alpha-D-Ribose 1-methylphosphonate 5-phosphate + S-Adenosyl-L-methionine + Reduced acceptor <=> alpha-D-Ribose 1,2-cyclic phosphate 5-phosphate + Methane + L-Methionine + 5'-Deoxyadenosine + Acceptor (R10204, EC 4.7.1.1). Catalysed by alpha-D-ribose 1-methylphosphonate 5-phosphate C-P lyase: phnJ (BN49_4935).
* alpha-D-Ribose 1,2-cyclic phosphate 5-phosphate => D-Ribose 1,5-bisphosphate. alpha-D-Ribose 1,2-cyclic phosphate 5-phosphate + H2O <=> D-Ribose 1,5-bisphosphate (R10205, EC 3.1.4.55). Catalysed by phosphoribosyl 1,2-cyclic phosphate phosphodiesterase: phnP (BN49_4940).
* 2-Aminoethylphosphonate => Phosphonoacetaldehyde. 2-Aminoethylphosphonate + Pyruvate <=> Phosphonoacetaldehyde + L-Alanine (R04152, EC 2.6.1.37). Catalysed by 2-aminoethylphosphonate-pyruvate transaminase: phnW (BN49_0044).
